One subsystem of 1338.85 (emmamglass/PATHGENN), a genome-scale metabolic model of Streptococcus intermedius: 5 reactions and 6 genes.
The model file names no subsystems; reactions are grouped by the subsystem or pathway that their identifiers have in BiGG, VMH, KEGG or MetaCyc, so a group may be only a fragment of its pathway.
Identifiers like siu:SII_0489 are KEGG genes, often of other species, which seem to stand in for this genome's matching genes.

reaction | equation | compartment | EC | gene rule | PMID
Cytosol Aminopeptidase | R-S-Cysteinylglycine + H2O ⇌ Glycine + R-S-Alanine | cytosol | 3.4.11.1, 3.4.11.2, 3.4.11.23 | siu:SII_0489 | -
L-cysteinylglycine dipeptidase | Cys-Gly + H2O ⇌ L-Cysteine + Glycine | cytosol | 3.4.11.1, 3.4.11.2, 3.4.11.23 | siu:SII_0489 | -
Gamma-Glutamylcysteine Synthetase | ATP + L-Glutamate + L-Cysteine → gamma-Glutamylcysteine + ADP + Phosphate + H+ | cytosol | 6.3.2.2 | scg:SCI_0161 | -
GLUTATHIONE PEROXIDASE 6 | H2O2 + 2 GSH → 2 H2O + Oxidized glutathione | cytosol | 1.11.1.9 | sie:SCIM_1363 or hnv:DDQ68_09285 | -
Glutathione Reductase (Nadph) | NADPH + H+ + Oxidized glutathione ⇌ NADP + 2 GSH | cytosol | 1.6.4.2, 1.8.1.7 | sib:SIR_0522 or llm:llmg_2331 | -

Subsystem: Glutathione metabolism